Pathway: Carbon metabolism - Mangifera indica (mango)
KEGG pathway minc01200
Organism: Mangifera indica (mango) (Eukaryotes > Plants > Eudicots > Sumac family)
Derived from the reference map by orthology, which does not show that the pathway is active here.
Class: Pathway map

Carbon metabolism is the most basic aspect of life. This map presents an overall view of central carbon metabolism, where the number of carbons is shown for each compound denoted by a circle, excluding a cofactor (CoA, CoM, THF, or THMPT) that is replaced by an asterisk. The map contains carbon utilization pathways of glycolysis (map00010), pentose phosphate pathway (map00030), and citrate cycle (map00020), and six known carbon fixation pathways (map00710 and map00720) as well as some pathways of methane metabolism (map00680). The six carbon fixation pathways are: (1) reductive pentose phosphate cycle (Calvin cycle) in plants and cyanobacteria that perform oxygenic photosynthesis, (2) reductive citrate cycle in photosynthetic green sulfur bacteria and some chemolithoautotrophs, (3) 3-hydroxypropionate bi-cycle in photosynthetic green nonsulfur bacteria, two variants of 4-hydroxybutyrate pathways in Crenarchaeota called (4) hydroxypropionate-hydroxybutyrate cycle and (5) dicarboxylate-hydroxybutyrate cycle, and (6) reductive acetyl-CoA pathway in methanogenic bacteria.

Reductive pentose phosphate cycle (Calvin cycle) (module M00165, complete in this genome)
1. CO2 + D-Ribulose 1,5-bisphosphate => 3-Phospho-D-glycerate. D-Ribulose 1,5-bisphosphate + CO2 + H2O <=> 2 3-Phospho-D-glycerate (R00024, EC 4.1.1.39). Catalysed by ribulose-bisphosphate carboxylase large chain: rbcL (33351778); ribulose-bisphosphate carboxylase small chain: 123195089, 123212859, 123226431.
2. 3-Phospho-D-glycerate <=> 3-Phospho-D-glyceroyl phosphate. ATP + 3-Phospho-D-glycerate <=> ADP + 3-Phospho-D-glyceroyl phosphate (R01512, EC 2.7.2.3). Catalysed by phosphoglycerate kinase: 123197867, 123198074, 123201535, 123224934, 123225891.
3. 3-Phospho-D-glyceroyl phosphate <=> D-Glyceraldehyde 3-phosphate. D-Glyceraldehyde 3-phosphate + Orthophosphate + NAD+ <=> 3-Phospho-D-glyceroyl phosphate + NADH + H+ (R01061, EC 1.2.1.12). Catalysed by glyceraldehyde 3-phosphate dehydrogenase (phosphorylating): 123195954, 123198375, 123211241, 123211242, 123213012, 123217252, 123222891, 123226487. Alternatively: D-Glyceraldehyde 3-phosphate + Orthophosphate + NADP+ <=> 3-Phospho-D-glyceroyl phosphate + NADPH + H+ (R01063, EC 1.2.1.13). Catalysed by glyceraldehyde-3-phosphate dehydrogenase (NADP+) (phosphorylating): 123195489, 123202720, 123224567.
4. D-Glyceraldehyde 3-phosphate <=> Glycerone phosphate (R01015, EC 5.3.1.1). Catalysed by triosephosphate isomerase (TIM): 123193329, 123200137, 123207886, 123208947, 123214851, 123226137, 123226961, 123226967.
5. D-Glyceraldehyde 3-phosphate + Glycerone phosphate <=> D-Fructose 1,6-bisphosphate. D-Fructose 1,6-bisphosphate <=> Glycerone phosphate + D-Glyceraldehyde 3-phosphate (R01068, EC 4.1.2.13). Catalysed by fructose-bisphosphate aldolase, class I: 123201998, 123212986, 123214442, 123214782, 123221363, 123228150, 123228420.
6. D-Fructose 1,6-bisphosphate => D-Fructose 6-phosphate. D-Fructose 1,6-bisphosphate + H2O <=> D-Fructose 6-phosphate + Orthophosphate (R00762, EC 3.1.3.11). Catalysed by fructose-1,6-bisphosphatase I: 123195213, 123202001, 123202542, 123212904, 123229996.
7. D-Fructose 6-phosphate + D-Glyceraldehyde 3-phosphate <=> D-Erythrose 4-phosphate + D-Xylulose 5-phosphate (R01067, EC 2.2.1.1). Catalysed by transketolase: 123216580, 123223822.
8. D-Erythrose 4-phosphate + Glycerone phosphate => Sedoheptulose 1,7-bisphosphate. Sedoheptulose 1,7-bisphosphate <=> Glycerone phosphate + D-Erythrose 4-phosphate (R01829, EC 4.1.2.13). Catalysed by fructose-bisphosphate aldolase, class I: 123201998, 123212986, 123214442, 123214782, 123221363, 123228150, 123228420.
9. From the product of step 7: D-Erythrose 4-phosphate + D-Fructose 6-phosphate <=> Sedoheptulose 7-phosphate + D-Glyceraldehyde 3-phosphate. Sedoheptulose 7-phosphate + D-Glyceraldehyde 3-phosphate <=> D-Erythrose 4-phosphate + D-Fructose 6-phosphate (R08575, EC 2.2.1.2). Catalysed by transaldolase: 123193395, 123211445, 123213705.
10. From the product of step 8: Sedoheptulose 1,7-bisphosphate => Sedoheptulose 7-phosphate. Sedoheptulose 1,7-bisphosphate + H2O <=> Sedoheptulose 7-phosphate + Orthophosphate (R01845, EC 3.1.3.37). Catalysed by sedoheptulose-bisphosphatase: 123192540.
11. Sedoheptulose 7-phosphate + D-Glyceraldehyde 3-phosphate <=> D-Ribose 5-phosphate + D-Xylulose 5-phosphate (R01641, EC 2.2.1.1). Catalysed by transketolase: 123216580, 123223822.
12. D-Ribose 5-phosphate <=> D-Ribulose 5-phosphate (R01056, EC 5.3.1.6). Catalysed by ribose 5-phosphate isomerase A: 123206310, 123209221, 123214759, 123216274, 123220714, 123227170.
13. From the product of step 11: D-Xylulose 5-phosphate <=> D-Ribulose 5-phosphate. D-Ribulose 5-phosphate <=> D-Xylulose 5-phosphate (R01529, EC 5.1.3.1). Catalysed by ribulose-phosphate 3-epimerase: 123195511, 123204223, 123211914, 123222789.
14. D-Ribulose 5-phosphate => D-Ribulose 1,5-bisphosphate. ATP + D-Ribulose 5-phosphate <=> ADP + D-Ribulose 1,5-bisphosphate (R01523, EC 2.7.1.19). Catalysed by phosphoribulokinase: 123195811, 123222378.

Photorespiration (module M00532, complete in this genome)
1. D-Ribulose 1,5-bisphosphate => 2-Phosphoglycolate + 3-Phospho-D-glycerate. D-Ribulose 1,5-bisphosphate + Oxygen <=> 3-Phospho-D-glycerate + 2-Phosphoglycolate (R03140, EC 4.1.1.39). Catalysed by ribulose-bisphosphate carboxylase large chain: rbcL; ribulose-bisphosphate carboxylase small chain: 123195089, 123212859, 123226431.
2. 2-Phosphoglycolate => Glycolate. 2-Phosphoglycolate + H2O <=> Glycolate + Orthophosphate (R01334, EC 3.1.3.18). Catalysed by phosphoglycolate phosphatase: 123193183, 123208282.
3. Glycolate + Oxygen <=> Glyoxylate + Hydrogen peroxide (R00475, EC 1.1.3.15). Catalysed by (S)-2-hydroxy-acid oxidase: 123202444, 123210257, 123210334, 123217973, 123219052.
4. Hydrogen peroxide => Oxygen. 2 Hydrogen peroxide <=> Oxygen + 2 H2O (R00009, EC 1.11.1.6). Catalysed by catalase: 123202646, 123229553, 123229554.
5. From the product of step 3: Glyoxylate + L-Glutamate => 2-Oxoglutarate + Glycine. Glycine + 2-Oxoglutarate <=> Glyoxylate + L-Glutamate (R00372, EC 2.6.1.4, 2.6.1.44). Catalysed by alanine-glyoxylate transaminase / (R)-3-amino-2-methylpropionate-pyruvate transaminase: 123201646, 123205448, 123222782, 123223069; alanine-glyoxylate transaminase / serine-glyoxylate transaminase / serine-pyruvate transaminase: 123196732, 123205903; glutamate--glyoxylate aminotransferase: 123214620, 123217376.
Alternative to step 5: Glyoxylate => Glycine. L-Alanine + Glyoxylate <=> Pyruvate + Glycine (R00369, EC 2.6.1.44). Catalysed by alanine-glyoxylate transaminase / (R)-3-amino-2-methylpropionate-pyruvate transaminase: 123201646, 123205448, 123222782, 123223069; alanine-glyoxylate transaminase / serine-glyoxylate transaminase / serine-pyruvate transaminase: 123196732, 123205903; glutamate--glyoxylate aminotransferase: 123214620, 123217376.
6. Glycine => L-Serine. 5,10-Methylenetetrahydrofolate + Glycine + H2O <=> Tetrahydrofolate + L-Serine (R00945, EC 2.1.2.1). Catalysed by glycine hydroxymethyltransferase: 123193278, 123194721, 123202711, 123212004, 123214422, 123221263, 123228584, 123229348.
7. L-Serine + Glyoxylate <=> Hydroxypyruvate + Glycine (R00588, EC 2.6.1.45). Catalysed by alanine-glyoxylate transaminase / serine-glyoxylate transaminase / serine-pyruvate transaminase: 123196732, 123205903.
8. Hydroxypyruvate => D-Glycerate. D-Glycerate + NAD+ <=> Hydroxypyruvate + NADH + H+ (R01388, EC 1.1.1.29, 1.1.1.81). Catalysed by glycerate dehydrogenase: 123212957; glyoxylate/hydroxypyruvate reductase: 123211401, 123215654, 123217078, 123219073, 123222676. Alternatively: D-Glycerate + NADP+ <=> Hydroxypyruvate + NADPH + H+ (R01392, EC 1.1.1.79, 1.1.1.81). Catalysed by glyoxylate/hydroxypyruvate reductase: 123211401, 123215654, 123217078, 123219073, 123222676; glyoxylate/succinic semialdehyde reductase: 123195468, 123210941.
9. D-Glycerate => 3-Phospho-D-glycerate. ATP + D-Glycerate <=> ADP + 3-Phospho-D-glycerate (R01514, EC 2.7.1.31). Catalysed by D-glycerate 3-kinase: 123218076.
10. From the product of step 7: Glycine => Ammonia. Glycine + Tetrahydrofolate + NAD+ <=> 5,10-Methylenetetrahydrofolate + Ammonia + CO2 + NADH + H+ (R01221, EC 1.4.1.27). Catalysed by glycine cleavage system P protein (glycine dehydrogenase): 123194636, 123200652; dihydrolipoyl dehydrogenase: 123212437, 123220970, 123221336; glycine cleavage system T protein (aminomethyltransferase): 123219191; glycine cleavage system H protein: 123198579, 123210305, 123222994, 123227063, 123227179.

Pentose phosphate pathway (Pentose phosphate cycle) (module M00004, complete in this genome)
1. beta-D-Glucose 6-phosphate => D-Glucono-1,5-lactone 6-phosphate. beta-D-Glucose 6-phosphate + NADP+ <=> D-Glucono-1,5-lactone 6-phosphate + NADPH + H+ (R02736, EC 1.1.1.363, 1.1.1.49). Catalysed by glucose-6-phosphate 1-dehydrogenase: 123196615, 123209431, 123213439, 123215908, 123216885, 123217666, 123222616. Alternatively: beta-D-Glucose 6-phosphate + NAD+ <=> D-Glucono-1,5-lactone 6-phosphate + NADH + H+ (R10907, EC 1.1.1.363). Catalysed by glucose-6-phosphate 1-dehydrogenase: 123196615, 123209431, 123213439, 123215908, 123216885, 123217666, 123222616.
2. D-Glucono-1,5-lactone 6-phosphate => 6-Phospho-D-gluconate. D-Glucono-1,5-lactone 6-phosphate + H2O <=> 6-Phospho-D-gluconate (R02035, EC 3.1.1.31). Catalysed by 6-phosphogluconolactonase: 123193059, 123193067, 123213964, 123216070.
3. 6-Phospho-D-gluconate => D-Ribulose 5-phosphate. 6-Phospho-D-gluconate + NADP+ <=> D-Ribulose 5-phosphate + CO2 + NADPH + H+ (R01528, EC 1.1.1.44). Catalysed by 6-phosphogluconate dehydrogenase: 123198119, 123204591, 123205950, 123210218, 123214138, 123225818. Alternatively: 6-Phospho-D-gluconate + NAD+ <=> D-Ribulose 5-phosphate + CO2 + NADH + H+ (R10221, EC 1.1.1.343). Catalysed by 6-phosphogluconate dehydrogenase: 123198119, 123204591, 123205950, 123210218, 123214138, 123225818.
4. D-Ribulose 5-phosphate <=> D-Xylulose 5-phosphate. Reaction R01529 (123195511, 123204223, 123211914, 123222789), as in step 13 of module M00165.
5. From the product of step 3: D-Ribulose 5-phosphate <=> D-Ribose 5-phosphate. Reaction R01056 (123206310, 123209221, 123214759, 123216274, 123220714, 123227170), as in step 12 of module M00165.
6. D-Ribose 5-phosphate + D-Xylulose 5-phosphate <=> Sedoheptulose 7-phosphate + D-Glyceraldehyde 3-phosphate. Reaction R01641 (123216580, 123223822), as in step 11 of module M00165.
7. Sedoheptulose 7-phosphate + D-Glyceraldehyde 3-phosphate <=> D-Erythrose 4-phosphate + D-Fructose 6-phosphate. Reaction R08575 (123193395, 123211445, 123213705), as in step 9 of module M00165.
8. D-Erythrose 4-phosphate + D-Xylulose 5-phosphate <=> D-Fructose 6-phosphate + D-Glyceraldehyde 3-phosphate. Reaction R01067 (123216580, 123223822), as in step 7 of module M00165.
9. D-Fructose 6-phosphate <=> alpha-D-Glucose 6-phosphate. alpha-D-Glucose 6-phosphate <=> D-Fructose 6-phosphate (R13199, EC 5.3.1.9). Catalysed by glucose-6-phosphate isomerase: 123203544, 123229456.
10. alpha-D-Glucose 6-phosphate <=> beta-D-Glucose 6-phosphate (R02739, EC 5.3.1.9). Catalysed by glucose-6-phosphate isomerase: 123203544, 123229456.

Glycolysis (Embden-Meyerhof pathway), glucose => pyruvate (module M00001, complete in this genome)
1. alpha-D-Glucose => alpha-D-Glucose 6-phosphate. ATP + alpha-D-Glucose <=> ADP + alpha-D-Glucose 6-phosphate (R01786, EC 2.7.1.1). Catalysed by hexokinase: 123194585, 123199606, 123200119, 123205861, 123206194, 123206363, 123209619, 123211002, 123219183, 123224827, 123230159.
2. alpha-D-Glucose 6-phosphate <=> D-Fructose 6-phosphate. Reaction R13199 (123203544, 123229456), as in step 9 of module M00004.
3. D-Fructose 6-phosphate => D-Fructose 1,6-bisphosphate. ATP + D-Fructose 6-phosphate <=> ADP + D-Fructose 1,6-bisphosphate (R00756, EC 2.7.1.11). Catalysed by 6-phosphofructokinase 1: 123194407, 123194613, 123199805, 123200109, 123200527, 123205919, 123218827, 123219443, 123225861, 123227968.
4. D-Fructose 1,6-bisphosphate <=> Glycerone phosphate + D-Glyceraldehyde 3-phosphate. Reaction R01068 (123201998, 123212986, 123214442, 123214782, 123221363, 123228150, 123228420), as in step 5 of module M00165.
5. Glycerone phosphate <=> D-Glyceraldehyde 3-phosphate. Reaction R01015 (123193329, 123200137, 123207886, 123208947, 123214851, 123226137, 123226961, 123226967), as in step 4 of module M00165.
6. D-Glyceraldehyde 3-phosphate <=> 3-Phospho-D-glyceroyl phosphate. Reaction R01061 (123195954, 123198375, 123211241, 123211242, 123213012, 123217252, 123222891, 123226487), as in step 3 of module M00165. Alternatively: Reaction R01063 (123195489, 123202720, 123224567), as in step 3 of module M00165.
7. 3-Phospho-D-glyceroyl phosphate <=> 3-Phospho-D-glycerate. Reaction R01512 (123197867, 123198074, 123201535, 123224934, 123225891), as in step 2 of module M00165.
8. 3-Phospho-D-glycerate <=> 2-Phospho-D-glycerate. 2-Phospho-D-glycerate <=> 3-Phospho-D-glycerate (R01518, EC 5.4.2.11, 5.4.2.12). Catalysed by 2,3-bisphosphoglycerate-dependent phosphoglycerate mutase: 123203772, 123229484; 2,3-bisphosphoglycerate-independent phosphoglycerate mutase: 123202351, 123224066; 2,3-bisphosphoglycerate-dependent phosphoglycerate mutase: 123199074, 123203592.
9. 2-Phospho-D-glycerate <=> Phosphoenolpyruvate. 2-Phospho-D-glycerate <=> Phosphoenolpyruvate + H2O (R00658, EC 4.2.1.11). Catalysed by enolase 1/2/3: 123196119, 123197899, 123198864, 123202319, 123203890, 123227508.
10. Phosphoenolpyruvate => Pyruvate. ATP + Pyruvate <=> ADP + Phosphoenolpyruvate (R00200, EC 2.7.1.40). Catalysed by pyruvate kinase: 123197276, 123198147, 123202065, 123208767, 123211308, 123211762, 123214455, 123216882, 123220294, 123221317, 123224896, 123225921, 123225940, 123227046, 123227607.

C4-dicarboxylic acid cycle, NAD - malic enzyme type (module M00171, complete in this genome)
1. Phosphoenolpyruvate => Oxaloacetate. Orthophosphate + Oxaloacetate <=> H2O + Phosphoenolpyruvate + CO2 (R00345, EC 4.1.1.31). Catalysed by phosphoenolpyruvate carboxylase: 123196822, 123201910, 123209371, 123216754.
2. Oxaloacetate <=> L-Aspartate. L-Aspartate + 2-Oxoglutarate <=> Oxaloacetate + L-Glutamate (R00355, EC 2.6.1.1). Catalysed by aspartate aminotransferase, cytoplasmic: 123194656, 123194659, 123195032; aspartate aminotransferase, mitochondrial: 123195546, 123229740.
3. L-Aspartate <=> Oxaloacetate. Reaction R00355 (123194656, 123194659, 123195032, 123195546, 123229740), as in step 2 of module M00171.
4. Oxaloacetate <=> (S)-Malate. (S)-Malate + NAD+ <=> Oxaloacetate + NADH + H+ (R00342, EC 1.1.1.37). Catalysed by malate dehydrogenase: 123207842, 123212392, 123216028, 123221648; malate dehydrogenase: 123199042, 123199043, 123202175, 123204822, 123206167, 123206200, 123212036, 123214199, 123216735, 123217931.
5. (S)-Malate <=> Pyruvate. (S)-Malate + NAD+ <=> Pyruvate + CO2 + NADH + H+ (R00214, EC 1.1.1.39). Catalysed by malate dehydrogenase (decarboxylating): 123215684, 123217445.
6. Pyruvate <=> L-Alanine. L-Alanine + 2-Oxoglutarate <=> Pyruvate + L-Glutamate (R00258, EC 2.6.1.2). Catalysed by alanine transaminase: 123211957, 123219413; glutamate--glyoxylate aminotransferase: 123214620, 123217376.
7. L-Alanine <=> Pyruvate. Reaction R00258 (123211957, 123219413, 123214620, 123217376), as in step 6 of module M00171.
8. Pyruvate => Phosphoenolpyruvate. ATP + Pyruvate + Orthophosphate <=> AMP + Phosphoenolpyruvate + Diphosphate (R00206, EC 2.7.9.1). Catalysed by pyruvate, orthophosphate dikinase: 123221300.

Citrate cycle, first carbon oxidation, oxaloacetate => 2-oxoglutarate (module M00010, complete in this genome)
1. Oxaloacetate + Acetyl-CoA <=> Citrate. Citrate + CoA <=> Acetyl-CoA + H2O + Oxaloacetate (R00351, EC 2.3.3.1). Catalysed by citrate synthase: 123195551, 123195945.
2. Citrate => Isocitrate. Citrate <=> cis-Aconitate + H2O (R01325, EC 4.2.1.3). Catalysed by aconitate hydratase: 123196109, 123199370, 123202036, 123222890, 123225100. Then: Isocitrate <=> cis-Aconitate + H2O (R01900, EC 4.2.1.3). Catalysed by aconitate hydratase: 123196109, 123199370, 123202036, 123222890, 123225100. Alternatively: Citrate <=> Isocitrate (R01324, EC 4.2.1.3). Catalysed by aconitate hydratase: 123196109, 123199370, 123202036, 123222890, 123225100.
3. Isocitrate => 2-Oxoglutarate. Isocitrate + NADP+ <=> Oxalosuccinate + NADPH + H+ (R01899, EC 1.1.1.42). Catalysed by isocitrate dehydrogenase: 123196379, 123197283, 123197920, 123222449. Then: Oxalosuccinate <=> 2-Oxoglutarate + CO2 (R00268, EC 1.1.1.42). Catalysed by isocitrate dehydrogenase: 123196379, 123197283, 123197920, 123222449. Alternatively: Isocitrate + NADP+ <=> 2-Oxoglutarate + CO2 + NADPH + H+ (R00267, EC 1.1.1.42). Catalysed by isocitrate dehydrogenase: 123196379, 123197283, 123197920, 123222449. Alternatively: Isocitrate + NAD+ <=> 2-Oxoglutarate + CO2 + NADH + H+ (R00709, EC 1.1.1.41). Catalysed by isocitrate dehydrogenase (NAD+): 123192420, 123193933, 123199409, 123201897.

Glyoxylate cycle (module M00012, complete in this genome)
1. Acetyl-CoA + Oxaloacetate <=> Citrate. Reaction R00351 (123195551, 123195945), as in step 1 of module M00010.
2. Citrate => cis-Aconitate. Reaction R01325 (123196109, 123199370, 123202036, 123222890, 123225100), as in step 2 of module M00010.
3. cis-Aconitate => Isocitrate. Reaction R01900 (123196109, 123199370, 123202036, 123222890, 123225100), as in step 2 of module M00010.
4. Isocitrate => Glyoxylate. Isocitrate <=> Succinate + Glyoxylate (R00479, EC 4.1.3.1). Catalysed by isocitrate/methylisocitrate lyase: 123196002, 123224113.
5. Acetyl-CoA + Glyoxylate <=> (S)-Malate. (S)-Malate + CoA <=> Acetyl-CoA + H2O + Glyoxylate (R00472, EC 2.3.3.9). Catalysed by malate synthase: 123211173.
6. (S)-Malate <=> Oxaloacetate. Reaction R00342 (123207842, 123212392, 123216028, 123221648, 123199042, 123199043, 123202175, 123204822, 123206167, 123206200, 123212036, 123214199, 123216735, 123217931), as in step 4 of module M00171.

C4-dicarboxylic acid cycle, NADP - malic enzyme type (module M00172, complete in this genome)
1. Phosphoenolpyruvate => Oxaloacetate. Reaction R00345 (123196822, 123201910, 123209371, 123216754), as in step 1 of module M00171.
2. Oxaloacetate <=> (S)-Malate. (S)-Malate + NADP+ <=> Oxaloacetate + NADPH + H+ (R00343, EC 1.1.1.82). Catalysed by malate dehydrogenase (NADP+): 123228376.
3. (S)-Malate <=> Pyruvate + CO2. (S)-Malate + NADP+ <=> Pyruvate + CO2 + NADPH + H+ (R00216, EC 1.1.1.40). Catalysed by malate dehydrogenase (oxaloacetate-decarboxylating)(NADP+): 123194977, 123195313, 123200771, 123211833, 123217943.
4. Pyruvate => Phosphoenolpyruvate. Reaction R00206 (123221300), as in step 8 of module M00171.

Glycine cleavage system (module M00621, complete in this genome)
1. Glycine + Lipoylprotein <=> [Protein]-S8-aminomethyldihydrolipoyllysine + CO2 (R03425, EC 1.4.4.2). Catalysed by glycine cleavage system P protein (glycine dehydrogenase): 123194636, 123200652.
2. [Protein]-S8-aminomethyldihydrolipoyllysine + Tetrahydrofolate <=> Dihydrolipoylprotein + 5,10-Methylenetetrahydrofolate + Ammonia (R04125, EC 2.1.2.10). Catalysed by glycine cleavage system T protein (aminomethyltransferase): 123219191.
3. Dihydrolipoylprotein => Lipoylprotein. Dihydrolipoylprotein + NAD+ <=> Lipoylprotein + NADH + H+ (R03815, EC 1.8.1.4). Catalysed by dihydrolipoyl dehydrogenase: 123212437, 123220970, 123221336.
4. From the substrate of step 2: Glycine + Tetrahydrofolate => Ammonia + 5,10-Methylenetetrahydrofolate. Reaction R01221 (123194636, 123200652, 123212437, 123220970, 123221336, 123219191, 123198579, 123210305, 123222994, 123227063, 123227179), as in step 10 of module M00532.

Serine biosynthesis, glycerate-3P => serine (module M00020, complete in this genome)
1. 3-Phospho-D-glycerate => 3-Phosphonooxypyruvate. 3-Phospho-D-glycerate + NAD+ <=> 3-Phosphonooxypyruvate + NADH + H+ (R01513, EC 1.1.1.95). Catalysed by D-3-phosphoglycerate dehydrogenase / 2-oxoglutarate reductase: 123206641, 123211725, 123212434, 123212995, 123218621, 123227624, 123229333.
2. 3-Phosphonooxypyruvate => O-Phospho-L-serine. O-Phospho-L-serine + 2-Oxoglutarate <=> 3-Phosphonooxypyruvate + L-Glutamate (R04173, EC 2.6.1.52). Catalysed by phosphoserine aminotransferase: 123192448, 123199361.
3. O-Phospho-L-serine => L-Serine. O-Phospho-L-serine + H2O <=> L-Serine + Orthophosphate (R00582, EC 3.1.3.3). Catalysed by phosphoserine phosphatase: 123196583, 123204528.

Cysteine biosynthesis, serine => cysteine (module M00021, complete in this genome)
1. L-Serine => O-Acetyl-L-serine. L-Serine + Acetyl-CoA <=> O-Acetyl-L-serine + CoA (R00586, EC 2.3.1.30). Catalysed by serine O-acetyltransferase: 123192433, 123193648, 123198713, 123200806, 123202498, 123206866, 123207646, 123219482.
2. O-Acetyl-L-serine + Hydrogen sulfide => L-Cysteine. O-Acetyl-L-serine + Hydrogen sulfide <=> L-Cysteine + Acetate (R00897, EC 2.5.1.47). Catalysed by cysteine synthase: 123196160, 123209275, 123209701, 123209995, 123210168, 123210186, 123211640, 123211830, 123220821, 123221371, 123221372; L-3-cyanoalanine synthase/ cysteine synthase: 123217493.

Citrate cycle (TCA cycle, Krebs cycle) (module M00009, partly present)
1. Acetyl-CoA + Oxaloacetate <=> Citrate. Reaction R00351 (123195551, 123195945), as in step 1 of module M00010.
2. Citrate => Isocitrate. Reaction R01325 (123196109, 123199370, 123202036, 123222890, 123225100), as in step 2 of module M00010. Then: Reaction R01900 (123196109, 123199370, 123202036, 123222890, 123225100), as in step 2 of module M00010. Alternatively: Reaction R01324 (123196109, 123199370, 123202036, 123222890, 123225100), as in step 2 of module M00010.
3. Isocitrate => 2-Oxoglutarate. Reaction R01899 (123196379, 123197283, 123197920, 123222449), as in step 3 of module M00010. Then: Reaction R00268 (123196379, 123197283, 123197920, 123222449), as in step 3 of module M00010. Alternatively: Reaction R00267 (123196379, 123197283, 123197920, 123222449), as in step 3 of module M00010. Alternatively: Reaction R00709 (123192420, 123193933, 123199409, 123201897), as in step 3 of module M00010.
4. 2-Oxoglutarate + Enzyme N6-(lipoyl)lysine => [Dihydrolipoyllysine-residue succinyltransferase] S-succinyldihydrolipoyllysine. 2-Oxoglutarate + Thiamin diphosphate <=> 3-Carboxy-1-hydroxypropyl-ThPP + CO2 (R00621, EC 1.2.4.2). Catalysed by 2-oxoglutarate dehydrogenase E1 component: 123193060, 123227637. Then: 3-Carboxy-1-hydroxypropyl-ThPP + Enzyme N6-(lipoyl)lysine <=> [Dihydrolipoyllysine-residue succinyltransferase] S-succinyldihydrolipoyllysine + Thiamin diphosphate (R03316, EC 1.2.4.2). Catalysed by 2-oxoglutarate dehydrogenase E1 component: 123193060, 123227637. Alternatively: 2-Oxoglutarate + Enzyme N6-(lipoyl)lysine <=> [Dihydrolipoyllysine-residue succinyltransferase] S-succinyldihydrolipoyllysine + CO2 (R01700, EC 1.2.4.2). Catalysed by 2-oxoglutarate dehydrogenase E1 component: 123193060, 123227637.
5. [Dihydrolipoyllysine-residue succinyltransferase] S-succinyldihydrolipoyllysine => Succinyl-CoA + Enzyme N6-(dihydrolipoyl)lysine. Succinyl-CoA + Enzyme N6-(dihydrolipoyl)lysine <=> CoA + [Dihydrolipoyllysine-residue succinyltransferase] S-succinyldihydrolipoyllysine (R02570, EC 2.3.1.61). Catalysed by 2-oxoglutarate dehydrogenase E2 component (dihydrolipoamide succinyltransferase): 123193352, 123196102, 123200946, 123201883, 123207493.
6. Enzyme N6-(dihydrolipoyl)lysine => Enzyme N6-(lipoyl)lysine. Enzyme N6-(dihydrolipoyl)lysine + NAD+ <=> Enzyme N6-(lipoyl)lysine + NADH + H+ (R07618, EC 1.8.1.4). Catalysed by dihydrolipoyl dehydrogenase: 123212437, 123220970, 123221336.
7. Succinyl-CoA <=> Succinate. GTP + Succinate + CoA <=> GDP + Orthophosphate + Succinyl-CoA (R00432, EC 6.2.1.4). Catalysed by succinyl-CoA synthetase alpha subunit: 123204251; succinyl-CoA synthetase beta subunit: 123215386, 123224547. Alternatively: ITP + Succinate + CoA <=> IDP + Orthophosphate + Succinyl-CoA (R00727, EC 6.2.1.4). Catalysed by succinyl-CoA synthetase alpha subunit: 123204251; succinyl-CoA synthetase beta subunit: 123215386, 123224547.
8. Succinate <=> Fumarate. Quinone + Succinate <=> Hydroquinone + Fumarate (R02164, EC 1.3.5.1). Catalysed by succinate dehydrogenase (ubiquinone) flavoprotein subunit: 123199422, 123212425; succinate dehydrogenase (ubiquinone) iron-sulfur subunit: 123195437, 123195861, 123223215; succinate dehydrogenase (ubiquinone) cytochrome b560 subunit: 123204607.
9. Fumarate <=> (S)-Malate. (S)-Malate <=> Fumarate + H2O (R01082, EC 4.2.1.2). Catalysed by fumarate hydratase, class II: 123217074, 123217075.
10. (S)-Malate <=> Oxaloacetate. Reaction R00342 (123207842, 123212392, 123216028, 123221648, 123199042, 123199043, 123202175, 123204822, 123206167, 123206200, 123212036, 123214199, 123216735, 123217931), as in step 4 of module M00171.

Malonate semialdehyde pathway, propanoyl-CoA => acetyl-CoA (module M00013, partly present)
1. Propanoyl-CoA => Propenoyl-CoA. Propanoyl-CoA + Oxygen <=> Propenoyl-CoA + Hydrogen peroxide (R12356, EC 1.3.3.6). Catalysed by acyl-CoA oxidase: 123196764, 123197023, 123199065, 123211250, 123228072.
2. Propenoyl-CoA => 3-Hydroxypropionyl-CoA. Reaction R03045. No gene is listed for this step.
3. 3-Hydroxypropionyl-CoA => 3-Hydroxypropanoate. 3-Hydroxypropanoate + CoA <=> 3-Hydroxypropionyl-CoA + H2O (R03158, EC 3.1.2.4). Catalysed by 3-hydroxyisobutyryl-CoA hydrolase: 123194051, 123194788, 123194790, 123200011, 123201177, 123207838, 123215831, 123216195, 123217672.
4. 3-Hydroxypropanoate => 3-Oxopropanoate. 3-Hydroxypropanoate + NAD+ <=> 3-Oxopropanoate + NADH + H+ (R01608, EC 1.1.1.59). Catalysed by 3-hydroxyisobutyrate/3-hydroxypropionate dehydrogenase: 123205321, 123227250.
5. 3-Oxopropanoate => Acetyl-CoA. 3-Oxopropanoate + CoA + NAD+ <=> Acetyl-CoA + CO2 + NADH + H+ (R00705, EC 1.2.1.18, 1.2.1.27). Catalysed by malonate-semialdehyde dehydrogenase (acetylating) / methylmalonate-semialdehyde dehydrogenase: 123221888, 123225747, 123227442, 123227505. Alternatively: 3-Oxopropanoate + CoA + NADP+ <=> Acetyl-CoA + CO2 + NADPH + H+ (R00706, EC 1.2.1.18). Catalysed by malonate-semialdehyde dehydrogenase (acetylating) / methylmalonate-semialdehyde dehydrogenase: 123221888, 123225747, 123227442, 123227505.

Further reactions
Acetyl-CoA => Malonyl-CoA. ATP + Acetyl-CoA + HCO3- <=> ADP + Orthophosphate + Malonyl-CoA (R00742, EC 6.4.1.2). Catalysed by acetyl-CoA carboxylase, biotin carboxylase subunit: 123205069, 123209241; acetyl-CoA carboxylase carboxyl transferase subunit alpha: 123192616, 123201991; acetyl-CoA carboxylase carboxyl transferase subunit beta: accD (33351779); acetyl-CoA carboxylase biotin carboxyl carrier protein: 123197306, 123209154, 123220106, 123226388.
Succinate semialdehyde <=> 4-Hydroxybutanoic acid. 4-Hydroxybutanoic acid + NADP+ <=> Succinate semialdehyde + H+ + NADPH (R09281, EC 1.1.1.-). Catalysed by glyoxylate/succinic semialdehyde reductase: 123195468, 123210941.
Acetoacetyl-CoA <=> Acetyl-CoA. 2 Acetyl-CoA <=> CoA + Acetoacetyl-CoA (R00238, EC 2.3.1.9). Catalysed by acetyl-CoA C-acetyltransferase: 123216866, 123219467, 123223131.
Acetate => Acetyl-CoA. ATP + Acetate + CoA <=> AMP + Diphosphate + Acetyl-CoA (R00235, EC 6.2.1.1). Catalysed by acetyl-CoA synthetase: 123196516, 123223868; acetate/butyrate---CoA ligase: 123221618.
Formate + Tetrahydrofolate => 10-Formyltetrahydrofolate. Tetrahydrofolate + Formate + ATP <=> ADP + Orthophosphate + 10-Formyltetrahydrofolate (R00943, EC 6.3.4.3). Catalysed by formate--tetrahydrofolate ligase: 123209790.
5,10-Methylenetetrahydrofolate => 5-Methyltetrahydrofolate. 5-Methyltetrahydrofolate + NAD+ <=> 5,10-Methylenetetrahydrofolate + NADH + H+ (R07168, EC 1.5.1.54). Catalysed by methylenetetrahydrofolate reductase (NADH): 123196293, 123220729.
Oxaloacetate => Phosphoenolpyruvate. ATP + Oxaloacetate <=> ADP + Phosphoenolpyruvate + CO2 (R00341, EC 4.1.1.49). Catalysed by phosphoenolpyruvate carboxykinase (ATP): 123199121, 123226736.
D-Ribose 5-phosphate <=> 5-Phospho-alpha-D-ribose 1-diphosphate. ATP + D-Ribose 5-phosphate <=> AMP + 5-Phospho-alpha-D-ribose 1-diphosphate (R01049, EC 2.7.6.1). Catalysed by ribose-phosphate pyrophosphokinase: 123217006, 123222419, 123225877.
2-Oxoglutarate <=> L-Glutamate. L-Glutamate + NADP+ + H2O <=> 2-Oxoglutarate + Ammonia + NADPH + H+ (R00248, EC 1.4.1.3). Catalysed by glutamate dehydrogenase (NAD(P)+): 123207071, 123207192, 123216704, 123221315, 123224195.
Pyruvate => Acetyl-CoA. Pyruvate + CoA + NAD+ <=> Acetyl-CoA + CO2 + NADH + H+ (R00209, EC 1.2.1.104). Catalysed by pyruvate dehydrogenase E1 component subunit alpha: 123204248, 123214394, 123216944, 123217772, 123223212; pyruvate dehydrogenase E1 component subunit beta: 123193360, 123212882, 123215608, 123219170; dihydrolipoyl dehydrogenase: 123212437, 123220970, 123221336; pyruvate dehydrogenase E2 component (dihydrolipoyllysine-residue acetyltransferase): 123192181, 123203761, 123212137, 123213415, 123216782, 123217878, 123230004.
Butanoyl-CoA => Crotonoyl-CoA. Butanoyl-CoA + FAD <=> FADH2 + Crotonoyl-CoA (R01175, EC 1.3.3.6). Catalysed by acyl-CoA oxidase: 123196764, 123197023, 123199065, 123211250, 123228072.
(S)-3-Hydroxybutanoyl-CoA <=> Acetoacetyl-CoA. (S)-3-Hydroxybutanoyl-CoA + NADP+ <=> Acetoacetyl-CoA + NADPH + H+ (R01976, EC 1.1.1.157). Catalysed by 3-hydroxybutyryl-CoA dehydrogenase: 123201323, 123201373.
D-Glyceraldehyde 3-phosphate => 3-Phospho-D-glycerate. D-Glyceraldehyde 3-phosphate + NADP+ + H2O <=> 3-Phospho-D-glycerate + NADPH + H+ (R01058, EC 1.2.1.9). Catalysed by glyceraldehyde-3-phosphate dehydrogenase (NADP+): 123193905, 123194275, 123200188.
2-Oxoglutarate => Succinyl-CoA. 2-Oxoglutarate + CoA + NAD+ <=> Succinyl-CoA + CO2 + NADH + H+ (R08549, EC 1.2.1.105). Catalysed by 2-oxoglutarate dehydrogenase E1 component: 123193060, 123227637; dihydrolipoyl dehydrogenase: 123212437, 123220970, 123221336; 2-oxoglutarate dehydrogenase E2 component (dihydrolipoamide succinyltransferase): 123193352, 123196102, 123200946, 123201883, 123207493.
alpha-D-Glucose 6-phosphate <=> beta-D-Fructose 6-phosphate (R02740, EC 5.3.1.9). Catalysed by glucose-6-phosphate isomerase: 123203544, 123229456.
L-Serine => Ammonia + Pyruvate. L-Serine <=> Pyruvate + Ammonia (R00220, EC 4.3.1.19). Catalysed by threonine dehydratase: 123223288.
Formate => CO2. Formate + NAD+ <=> H+ + CO2 + NADH (R00519, EC 1.17.1.9). Catalysed by formate dehydrogenase: 123196784, 123206044, 123223623.
D-Gluconic acid => 6-Phospho-D-gluconate. ATP + D-Gluconic acid <=> ADP + 6-Phospho-D-gluconate (R01737, EC 2.7.1.12). Catalysed by gluconokinase: 123205161, 123209270.
Formaldehyde => Formate. S-Formylglutathione + H2O <=> Formate + Glutathione (R00527, EC 3.1.2.12). Catalysed by S-formylglutathione hydrolase: 123198424.
Formaldehyde => Formate. S-(Hydroxymethyl)glutathione + NAD+ <=> S-Formylglutathione + NADH + H+ (R06983, EC 1.1.1.284). Catalysed by S-(hydroxymethyl)glutathione dehydrogenase / alcohol dehydrogenase: 123202779, 123205514, 123216690, 123222397, 123229060, 123230222, 123230223.
Formamide => Formate + Ammonia. Formamide + H2O <=> Formate + Ammonia (R00524, EC 3.5.1.49). Catalysed by formamidase: 123199143, 123199144.

Modules complete in this genome
Serine biosynthesis, glycerate-3P => serine (M00020)
Cysteine biosynthesis, serine => cysteine (M00021)
Citrate cycle, first carbon oxidation, oxaloacetate => 2-oxoglutarate (M00010)
Glyoxylate cycle (M00012)
Glycolysis, core module involving three-carbon compounds (M00002)
Pentose phosphate pathway (Pentose phosphate cycle) (M00004)
PRPP biosynthesis, ribose-5P => PRPP (M00005)
Pentose phosphate pathway, oxidative phase, glucose-6P => ribulose-5P (M00006)
Glycolysis (Embden-Meyerhof pathway), glucose => pyruvate (M00001)
Pentose phosphate pathway, non-oxidative phase, fructose-6P => ribose-5P (M00007)
C4-dicarboxylic acid cycle, phosphoenolpyruvate carboxykinase type (M00170)
C4-dicarboxylic acid cycle, NAD - malic enzyme type (M00171)
C4-dicarboxylic acid cycle, NADP - malic enzyme type (M00172)
Glycine cleavage system (M00621)
Photorespiration (M00532)
CAM (Crassulacean acid metabolism), dark (M00168)
Pyruvate oxidation, pyruvate => acetyl-CoA (M00307)
Reductive pentose phosphate cycle (Calvin cycle) (M00165)
CAM (Crassulacean acid metabolism), light (M00169)
